Nucleotide metabolism - Pseudomonas rhizosphaerae
KEGG pathway prh01232
Organism: Pseudomonas rhizosphaerae (Prokaryotes > Bacteria > other Gammaproteobacteria > Pseudomonas)
The steps and any description are KEGG's general ones. This genome's genes are matched to them by orthology.
Class: Pathway map

Deoxyribonucleotide biosynthesis, ADP/GDP/CDP/UDP => dATP/dGTP/dCTP/dUTP (module M00053, complete in this genome):
(1) ADP => dADP. dADP + Thioredoxin disulfide + H2O <=> Thioredoxin + ADP (R02017, EC 1.17.4.1). Catalysed by ribonucleoside-diphosphate reductase alpha chain: LT40_04745; ribonucleoside-diphosphate reductase beta chain: LT40_00065.
(2) dADP <=> dATP. ATP + dADP <=> ADP + dATP (R01137, EC 2.7.4.6). Catalysed by nucleoside-diphosphate kinase: LT40_03565.
(3) New starting compound: GDP => dGDP. dGDP + Thioredoxin disulfide + H2O <=> GDP + Thioredoxin (R02019, EC 1.17.4.1). Catalysed by ribonucleoside-diphosphate reductase alpha chain: LT40_04745; ribonucleoside-diphosphate reductase beta chain: LT40_00065.
(4) dGDP <=> dGTP. ATP + dGDP <=> ADP + dGTP (R01857, EC 2.7.4.6). Catalysed by nucleoside-diphosphate kinase: LT40_03565.
(5) New starting compound: CDP => dCDP. dCDP + Thioredoxin disulfide + H2O <=> Thioredoxin + CDP (R02024, EC 1.17.4.1). Catalysed by ribonucleoside-diphosphate reductase alpha chain: LT40_04745; ribonucleoside-diphosphate reductase beta chain: LT40_00065.
(6) dCDP <=> dCTP. ATP + dCDP <=> ADP + dCTP (R02326, EC 2.7.4.6). Catalysed by nucleoside-diphosphate kinase: LT40_03565.
(7) New starting compound: UDP <=> dUDP. dUDP + Thioredoxin disulfide + H2O <=> Thioredoxin + UDP (R02018, EC 1.17.4.1). Catalysed by ribonucleoside-diphosphate reductase alpha chain: LT40_04745; ribonucleoside-diphosphate reductase beta chain: LT40_00065.
(8) dUDP <=> dUTP. ATP + dUDP <=> ADP + dUTP (R02331, EC 2.7.4.6). Catalysed by nucleoside-diphosphate kinase: LT40_03565.

Pyrimidine deoxyribonucleotide biosynthesis, UDP => dTTP (module M00938, complete in this genome):
(1) UDP <=> dUDP. Reaction R02018 (LT40_04745, LT40_00065), as in step 7 of module M00053.
(2) dUDP <=> dUTP. Reaction R02331 (LT40_03565), as in step 8 of module M00053.
(3) dUTP => dUMP. dUTP + H2O <=> dUMP + Diphosphate (R02100, EC 3.6.1.23). Catalysed by dUTP diphosphatase: LT40_16800.
(4) dUMP => dTMP. dUMP + 5,10-Methylenetetrahydrofolate <=> Dihydrofolate + dTMP (R02101, EC 2.1.1.45). Catalysed by thymidylate synthase: thyA (LT40_15045).
(5) dTMP => dTDP. ATP + dTMP <=> ADP + dTDP (R02094, EC 2.7.4.9). Catalysed by dTMP kinase: LT40_00740.
(6) dTDP <=> dTTP. ATP + dTDP <=> ADP + dTTP (R02093, EC 2.7.4.6). Catalysed by nucleoside-diphosphate kinase: LT40_03565.

Guanine ribonucleotide biosynthesis, IMP => GDP,GTP (module M00050, complete in this genome):
(1) IMP => Xanthosine 5'-phosphate. IMP + NAD+ + H2O <=> Xanthosine 5'-phosphate + NADH + H+ (R01130, EC 1.1.1.205). Catalysed by IMP dehydrogenase: LT40_20535.
(2) Xanthosine 5'-phosphate => GMP. ATP + Xanthosine 5'-phosphate + Ammonia <=> AMP + Diphosphate + GMP (R01230, EC 6.3.5.2). Catalysed by GMP synthase (glutamine-hydrolysing): LT40_14125, guaA (LT40_20540). Alternatively: ATP + Xanthosine 5'-phosphate + L-Glutamine + H2O <=> AMP + Diphosphate + GMP + L-Glutamate (R01231, EC 6.3.5.2). Catalysed by GMP synthase (glutamine-hydrolysing): LT40_14125, guaA.
(3) GMP <=> GDP. ATP + GMP <=> ADP + GDP (R00332, EC 2.7.4.8). Catalysed by guanylate kinase: LT40_16760.
(4) GDP <=> GTP. ATP + GDP <=> ADP + GTP (R00330, EC 2.7.4.6). Catalysed by nucleoside-diphosphate kinase: LT40_03565.

Pyrimidine ribonucleotide biosynthesis, UMP => UDP/UTP,CDP/CTP (module M00052, complete in this genome):
(1) UMP <=> UDP. ATP + UMP <=> ADP + UDP (R00158, EC 2.7.4.22). Catalysed by uridylate kinase: LT40_00420.
(2) UDP <=> UTP. ATP + UDP <=> ADP + UTP (R00156, EC 2.7.4.6). Catalysed by nucleoside-diphosphate kinase: LT40_03565.
(3) UTP => CTP. ATP + UTP + Ammonia <=> ADP + Orthophosphate + CTP (R00571, EC 6.3.4.2). Catalysed by CTP synthase: pyrG (LT40_00500). Alternatively: ATP + UTP + L-Glutamine + H2O <=> ADP + Orthophosphate + CTP + L-Glutamate (R00573, EC 6.3.4.2). Catalysed by CTP synthase: pyrG.
(4) CTP <=> CDP. ATP + CDP <=> ADP + CTP (R00570, EC 2.7.4.6). Catalysed by nucleoside-diphosphate kinase: LT40_03565.

Adenine ribonucleotide degradation, AMP => Urate (module M00958, complete in this genome):
(1) AMP => IMP. Reaction R00181. No gene is listed for this step.
(2) IMP => Inosine. IMP + H2O <=> Inosine + Orthophosphate (R01126, EC 3.1.3.5, 3.1.3.-). Catalysed by 5'/3'-nucleotidase: LT40_00550; GMP/IMP 5'-nucleotidase: LT40_17525.
(3) From the substrate of step 1: AMP => Adenosine. AMP + H2O <=> Adenosine + Orthophosphate (R00183, EC 3.1.3.5). Catalysed by 5'/3'-nucleotidase: LT40_00550.
(4) Adenosine => Inosine. Adenosine + H2O <=> Inosine + Ammonia (R01560, EC 3.5.4.4). Catalysed by purine-nucleoside/S-methyl-5'-thioadenosine phosphorylase / adenosine deaminase: LT40_19855.
(5) Inosine <=> Hypoxanthine. Inosine + Orthophosphate <=> Hypoxanthine + alpha-D-Ribose 1-phosphate (R01863, EC 2.4.2.1). Catalysed by purine-nucleoside/S-methyl-5'-thioadenosine phosphorylase / adenosine deaminase: LT40_19855; purine/pyrimidine-nucleoside phosphorylase: LT40_06110.
(6) Hypoxanthine => Xanthine. Hypoxanthine + NAD+ + H2O <=> Xanthine + NADH + H+ (R01768, EC 1.17.1.4). Catalysed by xanthine dehydrogenase YagR molybdenum-binding subunit: LT40_08040, LT40_12750, LT40_19575; xanthine dehydrogenase YagS FAD-binding subunit: LT40_08045, LT40_12755, LT40_19570; xanthine dehydrogenase small subunit: LT40_09135; xanthine dehydrogenase large subunit: LT40_09130; xanthine dehydrogenase YagT iron-sulfur-binding subunit: LT40_08050, LT40_12760, LT40_19565.
(7) Xanthine => Urate. Xanthine + NAD+ + H2O <=> Urate + NADH + H+ (R02103, EC 1.17.1.4). Catalysed by xanthine dehydrogenase YagR molybdenum-binding subunit: LT40_08040, LT40_12750, LT40_19575; xanthine dehydrogenase YagS FAD-binding subunit: LT40_08045, LT40_12755, LT40_19570; xanthine dehydrogenase small subunit: LT40_09135; xanthine dehydrogenase large subunit: LT40_09130; xanthine dehydrogenase YagT iron-sulfur-binding subunit: LT40_08050, LT40_12760, LT40_19565.

Adenine ribonucleotide biosynthesis, IMP => ADP,ATP (module M00049, complete in this genome):
(1) IMP => N6-(1,2-Dicarboxyethyl)-AMP. GTP + IMP + L-Aspartate <=> GDP + Orthophosphate + N6-(1,2-Dicarboxyethyl)-AMP (R01135, EC 6.3.4.4). Catalysed by adenylosuccinate synthase: LT40_14040.
(2) N6-(1,2-Dicarboxyethyl)-AMP => AMP. N6-(1,2-Dicarboxyethyl)-AMP <=> Fumarate + AMP (R01083, EC 4.3.2.2). Catalysed by adenylosuccinate lyase: LT40_11555.
(3) AMP <=> ADP. ATP + AMP <=> 2 ADP (R00127, EC 2.7.4.3). Catalysed by adenylate kinase: LT40_20875.
(4) ADP <=> ATP. ATP + NDP <=> ADP + Nucleoside triphosphate (R00331, EC 2.7.4.6). Catalysed by nucleoside-diphosphate kinase: LT40_03565.

Guanine ribonucleotide degradation, GMP => Urate (module M00959, complete in this genome):
(1) GMP => Guanosine. GMP + H2O <=> Guanosine + Orthophosphate (R01227, EC 3.1.3.5, 3.1.3.-). Catalysed by 5'/3'-nucleotidase: LT40_00550; GMP/IMP 5'-nucleotidase: LT40_17525.
(2) Guanosine <=> Guanine. Guanosine + Orthophosphate <=> Guanine + alpha-D-Ribose 1-phosphate (R02147, EC 2.4.2.1). Catalysed by purine-nucleoside/S-methyl-5'-thioadenosine phosphorylase / adenosine deaminase: LT40_19855; purine/pyrimidine-nucleoside phosphorylase: LT40_06110.
(3) Guanine => Xanthine. Guanine + H2O <=> Xanthine + Ammonia (R01676, EC 3.5.4.3). Catalysed by guanine deaminase: LT40_09120.
(4) Xanthine => Urate. Reaction R02103 (LT40_08040, LT40_12750, LT40_19575, LT40_08045, LT40_12755, LT40_19570, LT40_09135, LT40_09130, LT40_08050, LT40_12760, LT40_19565), as in step 7 of module M00958.

Further reactions:
  AMP => Adenine. AMP + H2O <=> Adenine + D-Ribose 5-phosphate (R00182, EC 3.2.2.4). Catalysed by AMP nucleosidase: LT40_19250; pyrimidine/purine-5'-nucleotide nucleosidase: LT40_09825.
  Adenine <=> AMP. AMP + Diphosphate <=> Adenine + 5-Phospho-alpha-D-ribose 1-diphosphate (R00190, EC 2.4.2.7). Catalysed by adenine phosphoribosyltransferase: LT40_02715.
  Adenine => Hypoxanthine. Adenine + H2O <=> Hypoxanthine + Ammonia (R01244, EC 3.5.4.2). Catalysed by adenine deaminase: LT40_13555.
  Hypoxanthine => IMP. IMP + Diphosphate <=> Hypoxanthine + 5-Phospho-alpha-D-ribose 1-diphosphate (R01132, EC 2.4.2.8). Catalysed by hypoxanthine phosphoribosyltransferase: LT40_20230.
  dGTP => Deoxyguanosine. dGTP + H2O <=> Deoxyguanosine + Triphosphate (R01856, EC 3.1.5.1). Catalysed by dGTPase: LT40_07290.
  dGMP => Deoxyguanosine. dGMP + H2O <=> Deoxyguanosine + Orthophosphate (R01968, EC 3.1.3.5). Catalysed by 5'/3'-nucleotidase: LT40_00550.
  Guanine => GMP. GMP + Diphosphate <=> Guanine + 5-Phospho-alpha-D-ribose 1-diphosphate (R01229, EC 2.4.2.22, 2.4.2.8). Catalysed by hypoxanthine phosphoribosyltransferase: LT40_20230; xanthine phosphoribosyltransferase: LT40_16905.
  dGMP <=> dGDP. ATP + dGMP <=> ADP + dGDP (R02090, EC 2.7.4.8). Catalysed by guanylate kinase: LT40_16760.
  CMP => Cytosine. CMP + H2O <=> Cytosine + D-Ribose 5-phosphate (R00510, EC 3.2.2.10). Catalysed by pyrimidine/purine-5'-nucleotide nucleosidase: LT40_09825.
  Cytosine => Uracil. Cytosine + H2O <=> Uracil + Ammonia (R00974, EC 3.5.4.1). Catalysed by cytosine/creatinine deaminase: LT40_00270, LT40_10170.
  Uracil => UMP. UMP + Diphosphate <=> Uracil + 5-Phospho-alpha-D-ribose 1-diphosphate (R00966, EC 2.4.2.9). Catalysed by uracil phosphoribosyltransferase: upp (LT40_20225); pyrimidine operon attenuation protein / uracil phosphoribosyltransferase: LT40_14830.
  UMP => Uridine. UMP + H2O <=> Uridine + Orthophosphate (R00963, EC 3.1.3.5). Catalysed by 5'/3'-nucleotidase: LT40_00550.
  UMP => Uracil. UMP + H2O <=> Uracil + D-Ribose 5-phosphate (R12955, EC 3.2.2.10). Catalysed by pyrimidine/purine-5'-nucleotide nucleosidase: LT40_09825.
  Uridine <=> Uracil. Uridine + Orthophosphate <=> Uracil + alpha-D-Ribose 1-phosphate (R01876, EC 2.4.2.2). Catalysed by purine/pyrimidine-nucleoside phosphorylase: LT40_06110.
  CMP => Cytidine. CMP + H2O <=> Cytidine + Orthophosphate (R00511, EC 3.1.3.5). Catalysed by 5'/3'-nucleotidase: LT40_00550.
  CMP <=> CDP. ATP + CMP <=> ADP + CDP (R00512, EC 2.7.4.25). Catalysed by CMP/dCMP kinase: LT40_06220.
  Cytidine <=> Cytosine. Cytidine + Orthophosphate <=> Cytosine + alpha-D-Ribose 1-phosphate (R02296, EC 2.4.2.2). Catalysed by purine/pyrimidine-nucleoside phosphorylase: LT40_06110.
  dUMP => dUDP. ATP + dUMP <=> ADP + dUDP (R02098, EC 2.7.4.9). Catalysed by dTMP kinase: LT40_00740.
  dUMP => Deoxyuridine. dUMP + H2O <=> Deoxyuridine + Orthophosphate (R02102, EC 3.1.3.5). Catalysed by 5'/3'-nucleotidase: LT40_00550.
  dCMP => Deoxycytidine. dCMP + H2O <=> Deoxycytidine + Orthophosphate (R01664, EC 3.1.3.5). Catalysed by 5'/3'-nucleotidase: LT40_00550.
  dCMP <=> dCDP. ATP + dCMP <=> ADP + dCDP (R01665, EC 2.7.4.25). Catalysed by CMP/dCMP kinase: LT40_06220.
  dCTP => dUTP. dCTP + H2O <=> dUTP + Ammonia (R02325, EC 3.5.4.13). Catalysed by dCTP deaminase: dcd (LT40_00910).
  dTMP => Thymidine. dTMP + H2O <=> Thymidine + Orthophosphate (R01569, EC 3.1.3.5). Catalysed by 5'/3'-nucleotidase: LT40_00550.
  dTMP => Thymine. dTMP + H2O <=> Thymine + 2-Deoxy-D-ribose 1-phosphate (R12956, EC 3.2.2.10). Catalysed by pyrimidine/purine-5'-nucleotide nucleosidase: LT40_09825.
  Thymidine <=> Thymine. Thymidine + Orthophosphate <=> Thymine + 2-Deoxy-D-ribose 1-phosphate (R01570, EC 2.4.2.2, 2.4.2.4). Catalysed by thymidine phosphorylase: LT40_12595; purine/pyrimidine-nucleoside phosphorylase: LT40_06110.
  dTTP => dTMP. dTTP + H2O <=> dTMP + Diphosphate (R11323, EC 3.6.1.9, 3.6.1.-). Catalysed by nucleoside triphosphate diphosphatase: LT40_06675; nucleoside triphosphate pyrophosphatase: LT40_03755.
  Adenosine <=> Adenine. Adenosine + Orthophosphate <=> Adenine + alpha-D-Ribose 1-phosphate (R01561, EC 2.4.2.1). Catalysed by purine-nucleoside/S-methyl-5'-thioadenosine phosphorylase / adenosine deaminase: LT40_19855; purine/pyrimidine-nucleoside phosphorylase: LT40_06110.
  Xanthine => Xanthosine 5'-phosphate. Xanthosine 5'-phosphate + Diphosphate <=> Xanthine + 5-Phospho-alpha-D-ribose 1-diphosphate (R02142, EC 2.4.2.22, 2.4.2.8). Catalysed by hypoxanthine phosphoribosyltransferase: LT40_20230; xanthine phosphoribosyltransferase: LT40_16905.
  Xanthosine 5'-phosphate => Xanthosine. Xanthosine 5'-phosphate + H2O <=> Xanthosine + Orthophosphate (R02719, EC 3.1.3.5). Catalysed by 5'/3'-nucleotidase: LT40_00550.
  Xanthosine <=> Xanthine. Xanthosine + Orthophosphate <=> Xanthine + alpha-D-Ribose 1-phosphate (R02297, EC 2.4.2.1). Catalysed by purine/pyrimidine-nucleoside phosphorylase: LT40_06110.
  ATP => AMP. ATP + H2O <=> AMP + Diphosphate (R00087, EC 3.6.1.9). Catalysed by nucleoside triphosphate diphosphatase: LT40_06675.
  GTP => GMP. GTP + H2O <=> GMP + Diphosphate (R00426, EC 3.6.1.9). Catalysed by nucleoside triphosphate diphosphatase: LT40_06675.
  UTP => UMP. UTP + H2O <=> UMP + Diphosphate (R00662, EC 3.6.1.9, 3.6.1.-). Catalysed by nucleoside triphosphate diphosphatase: LT40_06675; nucleoside triphosphate pyrophosphatase: LT40_03755; UTP pyrophosphatase: LT40_17655.
  CTP => CMP. CTP + H2O <=> CMP + Diphosphate (R00515, EC 3.6.1.9, 3.6.1.-). Catalysed by nucleoside triphosphate diphosphatase: LT40_06675; nucleoside triphosphate pyrophosphatase: LT40_03755.
  XTP => Xanthosine 5'-phosphate. XTP + H2O <=> Xanthosine 5'-phosphate + Diphosphate (R02720, EC 3.6.1.66). Catalysed by XTP/dITP diphosphohydrolase: LT40_14885.
  dIDP <=> dITP. ATP + dIDP <=> ADP + dITP (R03530, EC 2.7.4.6). Catalysed by nucleoside-diphosphate kinase: LT40_03565.
  dITP => 2'-Deoxyinosine 5'-phosphate. dITP + H2O <=> 2'-Deoxyinosine 5'-phosphate + Diphosphate (R03531, EC 3.6.1.66). Catalysed by XTP/dITP diphosphohydrolase: LT40_14885.
  2'-Deoxyinosine 5'-phosphate => Deoxyinosine. 2'-Deoxyinosine 5'-phosphate + H2O <=> Deoxyinosine + Orthophosphate (R12958, EC 3.1.3.5). Catalysed by 5'/3'-nucleotidase: LT40_00550.
  IDP <=> ITP. ATP + IDP <=> ADP + ITP (R00722, EC 2.7.4.6). Catalysed by nucleoside-diphosphate kinase: LT40_03565.
  dAMP <=> dADP. ATP + dAMP <=> ADP + dADP (R01547, EC 2.7.4.3). Catalysed by adenylate kinase: LT40_20875.
  dAMP => Deoxyadenosine. dAMP + H2O <=> Deoxyadenosine + Orthophosphate (R02088, EC 3.1.3.5). Catalysed by 5'/3'-nucleotidase: LT40_00550.

Modules complete in this genome:
  Adenine ribonucleotide biosynthesis, IMP => ADP,ATP (M00049)
  Guanine ribonucleotide biosynthesis, IMP => GDP,GTP (M00050)
  Pyrimidine ribonucleotide biosynthesis, UMP => UDP/UTP,CDP/CTP (M00052)
  Deoxyribonucleotide biosynthesis, ADP/GDP/CDP/UDP => dATP/dGTP/dCTP/dUTP (M00053)
  Pyrimidine deoxyribonucleotide biosynthesis, UDP => dTTP (M00938)
  Guanine ribonucleotide degradation, GMP => Urate (M00959)
  Adenine ribonucleotide degradation, AMP => Urate (M00958)
